model_aferrooxidans_v4_clone (jcapels/boimmg): Glucosinolate biosynthesis
Organism: an organism or community that the file does not name
3 reactions and 1 gene.

1. L-Isoleucine + 2-Oxoglutarate <=> (S)-3-Methyl-2-oxopentanoic acid + L-Glutamate (R02199__cytop), EC 2.6.1.42
   L-Isoleucine + 2-Oxoglutarate <-> L-Glutamate + (S)-3-Methyl-2-oxopentanoic acid  (inside)
   Genes: ilvE

2. L-Valine + 2-Oxoglutarate <=> 3-Methyl-2-oxobutanoic acid + L-Glutamate (R01214__cytop), EC 2.6.1.42, 2.6.1.6
   2-Oxoglutarate + L-Valine <-> L-Glutamate + 3-Methyl-2-oxobutanoic acid  (inside)
   Genes: ilvE

3. L-Leucine + 2-Oxoglutarate <=> 4-Methyl-2-oxopentanoate + L-Glutamate (R01090__cytop), EC 2.6.1.42, 2.6.1.67, 2.6.1.6
   L-Leucine + 2-Oxoglutarate <-> L-Glutamate + 4-Methyl-2-oxopentanoate  (inside)
   Genes: ilvE